One subsystem of SRR9205638.asm1 (Gibbons-Lab/2021_microbiome_course_data), a genome-scale metabolic model of an organism or community that the file does not name: 5 reactions and 6 genes.
The model file names no subsystems; reactions are grouped by the subsystem or pathway that their identifiers have in BiGG, VMH, KEGG or MetaCyc, so a group may be only a fragment of its pathway.

reaction | equation | compartment | EC | gene rule | PMID
Acyl-CoA dehydrogenase (butanoyl-CoA) | Crotonoyl-CoA + H+ + Nicotinamide adenine dinucleotide - reduced → Butanoyl-CoA + Nicotinamide adenine dinucleotide | cytosol | 1.3.1.44, 1.3.1.9, 1.3.99.2 | k141_58_70 | -
Acyl-CoA dehydrogenase (hexanoyl-CoA) | H+ + Trans-Hex-2-enoyl-CoA + Nicotinamide adenine dinucleotide - reduced ⇌ Hexanoyl-CoA (n-C6:0CoA) + Nicotinamide adenine dinucleotide | cytosol | 1.3.1.44 | k141_58_70 | -
Acyl-CoA dehydrogenase (octanoyl-CoA) | Nicotinamide adenine dinucleotide + Octanoyl-CoA (n-C8:0CoA) ⇌ H+ + Nicotinamide adenine dinucleotide - reduced + Trans-Oct-2-enoyl-CoA | cytosol | 1.3.99.3 | k141_58_70 | -
Fatty acid  CoA ligase  tetradecanoate | ATP + Coenzyme A + Tetradecanoate (n-C14:0) → AMP + Diphosphate + Tetradecanoyl-CoA (n-C14:0CoA) | cytosol | - | k141_15_28 or k141_2_140 or k141_34_121 or k141_40_32 or k141_53_73 | -
Acyl-CoA dehydrogenase (tetradecanoyl-CoA) | Nicotinamide adenine dinucleotide + Tetradecanoyl-CoA (n-C14:0CoA) ⇌ H+ + Nicotinamide adenine dinucleotide - reduced + Trans-Tetradec-2-enoyl-CoA | cytosol | 1.3.99.3 | k141_58_70 | -

Genes: k141_58_70, k141_15_28, k141_2_140, k141_34_121, k141_40_32, k141_53_73

Subsystem: Fatty Acid Degradation